Biosynthesis of Siderophore Group Nonribosomal Peptides (SMP0379016)

Organism: Escherichia coli HS
Category: Metabolite Pathway / Metabolic
Propagated by homology from SMP0000783

Description:
2,3-Dihydroxybenzoate is created from chorismate through isochorismate and 2,3-dihydroxy-2,3-dihydrobenzoate. The biosynthesis of 2,3-dihydroxybenzoate starts from chorismate being converted into isochorismate through isochorismate synthase entC. The N-terminal isochorismate lyase domain of EntB adds hydrogen to the pyruvate group of isochorismate to create 2,3-dihydro-2,3-dihydroxybenzoate. this latter compound to 2,3-dihydroxybenzoate is then converted by the catalyzation of EntA dehydrogenase. This compound then interacts with L-serine and ATP through the enterobactin synthase protein complex resulting in the production of enterobactin. Enterobactin is exported into the periplasmic space through the enterobactin exporter entS. Enterobactin is then exported into the environment through the outer membrane protein TolC. In the environment, enterobactin reacts with iron to produce ferric enterobactin. It is then imported into the periplasmic space through a ferric enterobactin outer membrane transport complex. Ferric enterobactin continues it's journey and enters the cytoplasm via a ferric enterobactin ABC transporter. Once inside the cytoplasm, ferric enterobactin spontaneously releases the iron ion from the enterobactin. Alternatively, it can react with water through an enterochelin esterase resulting in the release of 2,3-dihydroxybenzoylserine, Fe3+, and hydrogen ions.

References:
PMID 2536681, PMID 8655506, PMID 9795253, PMID 2521621, PMID 2139796, PMID 2521622, PMID 2974033, PMID 9278503, PMID 16738553, PMID 21166461, PMID 2533240, PMID 2526281, PMID 8905232, PMID 1826089, PMID 3040679, PMID 2525505